A KEGG organism pathway
Organism: Capnocytophaga sp. FDAARGOS_737 (Prokaryotes > Bacteria > Bacteroidota > Capnocytophaga)
Genes are placed on KEGG's reference pathway by orthology. The organism may not use every step.
Only part of this genome's gene assignments is listed here.

Reaction sequence 1
1) Acetyl-CoA + Oxaloacetate <=> Citrate. Citrate + CoA <=> Acetyl-CoA + H2O + Oxaloacetate (R00351, EC 2.3.3.1). Catalysed by citrate synthase: FOC45_03465.
2) Citrate => Isocitrate. Citrate <=> cis-Aconitate + H2O (R01325, EC 4.2.1.3). Catalysed by aconitate hydratase: FOC45_03455. Then: Isocitrate <=> cis-Aconitate + H2O (R01900, EC 4.2.1.3). Catalysed by aconitate hydratase: FOC45_03455. Alternatively: Citrate <=> Isocitrate (R01324, EC 4.2.1.3). Catalysed by aconitate hydratase: FOC45_03455.
3) Isocitrate => 2-Oxoglutarate. Isocitrate + NADP+ <=> Oxalosuccinate + NADPH + H+ (R01899, EC 1.1.1.42). Catalysed by isocitrate dehydrogenase: FOC45_03460. Then: Oxalosuccinate <=> 2-Oxoglutarate + CO2 (R00268, EC 1.1.1.42). Catalysed by isocitrate dehydrogenase: FOC45_03460. Alternatively: Isocitrate + NADP+ <=> 2-Oxoglutarate + CO2 + NADPH + H+ (R00267, EC 1.1.1.42). Catalysed by isocitrate dehydrogenase: FOC45_03460.
4) 2-Oxoglutarate + Enzyme N6-(lipoyl)lysine => [Dihydrolipoyllysine-residue succinyltransferase] S-succinyldihydrolipoyllysine. 2-Oxoglutarate + Thiamin diphosphate <=> 3-Carboxy-1-hydroxypropyl-ThPP + CO2 (R00621, EC 1.2.4.2). Catalysed by 2-oxoglutarate dehydrogenase E1 component: FOC45_08425. Then: 3-Carboxy-1-hydroxypropyl-ThPP + Enzyme N6-(lipoyl)lysine <=> [Dihydrolipoyllysine-residue succinyltransferase] S-succinyldihydrolipoyllysine + Thiamin diphosphate (R03316, EC 1.2.4.2). Catalysed by 2-oxoglutarate dehydrogenase E1 component: FOC45_08425. Alternatively: 2-Oxoglutarate + Enzyme N6-(lipoyl)lysine <=> [Dihydrolipoyllysine-residue succinyltransferase] S-succinyldihydrolipoyllysine + CO2 (R01700, EC 1.2.4.2). Catalysed by 2-oxoglutarate dehydrogenase E1 component: FOC45_08425.
5) [Dihydrolipoyllysine-residue succinyltransferase] S-succinyldihydrolipoyllysine => Succinyl-CoA + Enzyme N6-(dihydrolipoyl)lysine. Succinyl-CoA + Enzyme N6-(dihydrolipoyl)lysine <=> CoA + [Dihydrolipoyllysine-residue succinyltransferase] S-succinyldihydrolipoyllysine (R02570, EC 2.3.1.61). Catalysed by 2-oxoglutarate dehydrogenase E2 component (dihydrolipoamide succinyltransferase): FOC45_02505, odhB (FOC45_08415).
6) Enzyme N6-(dihydrolipoyl)lysine => Enzyme N6-(lipoyl)lysine. Enzyme N6-(dihydrolipoyl)lysine + NAD+ <=> Enzyme N6-(lipoyl)lysine + NADH + H+ (R07618, EC 1.8.1.4). Catalysed by dihydrolipoyl dehydrogenase: lpdA (FOC45_05195), lpdA (FOC45_07765).
7) Succinyl-CoA <=> Succinate. ATP + Succinate + CoA <=> ADP + Orthophosphate + Succinyl-CoA (R00405, EC 6.2.1.5). Catalysed by succinyl-CoA synthetase alpha subunit: sucD (FOC45_07240); succinyl-CoA synthetase beta subunit: sucC (FOC45_02120).
8) Succinate <=> Fumarate. Quinone + Succinate <=> Hydroquinone + Fumarate (R02164, EC 1.3.5.1). Catalysed by succinate dehydrogenase flavoprotein subunit: sdhA (FOC45_08675); succinate dehydrogenase iron-sulfur subunit: FOC45_08670; succinate dehydrogenase cytochrome b subunit: FOC45_08680.
9) Fumarate <=> (S)-Malate. (S)-Malate <=> Fumarate + H2O (R01082, EC 4.2.1.2). Catalysed by fumarate hydratase, class II: fumC (FOC45_07265).
10) (S)-Malate <=> Oxaloacetate. (S)-Malate + NAD+ <=> Oxaloacetate + NADH + H+ (R00342, EC 1.1.1.37). Catalysed by malate dehydrogenase: FOC45_07995.

Reaction sequence 2
1) Glycerone phosphate <=> D-Glyceraldehyde 3-phosphate. D-Glyceraldehyde 3-phosphate <=> Glycerone phosphate (R01015, EC 5.3.1.1). Catalysed by triosephosphate isomerase (TIM): FOC45_04010.
2) D-Glyceraldehyde 3-phosphate <=> 3-Phospho-D-glyceroyl phosphate. D-Glyceraldehyde 3-phosphate + Orthophosphate + NAD+ <=> 3-Phospho-D-glyceroyl phosphate + NADH + H+ (R01061, EC 1.2.1.12). Catalysed by glyceraldehyde 3-phosphate dehydrogenase (phosphorylating): gap (FOC45_08245).
3) 3-Phospho-D-glyceroyl phosphate <=> 3-Phospho-D-glycerate. ATP + 3-Phospho-D-glycerate <=> ADP + 3-Phospho-D-glyceroyl phosphate (R01512, EC 2.7.2.3). Catalysed by phosphoglycerate kinase: pgk (FOC45_01305).
4) 3-Phospho-D-glycerate <=> 2-Phospho-D-glycerate. 2-Phospho-D-glycerate <=> 3-Phospho-D-glycerate (R01518, EC 5.4.2.11). Catalysed by 2,3-bisphosphoglycerate-dependent phosphoglycerate mutase: gpmA (FOC45_06285).
5) 2-Phospho-D-glycerate <=> Phosphoenolpyruvate. 2-Phospho-D-glycerate <=> Phosphoenolpyruvate + H2O (R00658, EC 4.2.1.11). Catalysed by enolase 1/2/3: FOC45_02190.
6) Phosphoenolpyruvate => Pyruvate. ATP + Pyruvate <=> ADP + Phosphoenolpyruvate (R00200, EC 2.7.1.40). Catalysed by pyruvate kinase: pyk (FOC45_01190).

Reaction sequence 3
1) D-Fructose 6-phosphate + D-Glyceraldehyde 3-phosphate <=> D-Erythrose 4-phosphate + D-Xylulose 5-phosphate (R01067, EC 2.2.1.1). Catalysed by transketolase: FOC45_03445, FOC45_05010.
2) D-Erythrose 4-phosphate + D-Fructose 6-phosphate <=> Sedoheptulose 7-phosphate + D-Glyceraldehyde 3-phosphate. Sedoheptulose 7-phosphate + D-Glyceraldehyde 3-phosphate <=> D-Erythrose 4-phosphate + D-Fructose 6-phosphate (R08575, EC 2.2.1.2). Catalysed by transaldolase: fsa (FOC45_10400).
3) Sedoheptulose 7-phosphate + D-Glyceraldehyde 3-phosphate <=> D-Ribose 5-phosphate + D-Xylulose 5-phosphate (R01641, EC 2.2.1.1). Catalysed by transketolase: FOC45_03445, FOC45_05010.
4) D-Xylulose 5-phosphate <=> D-Ribulose 5-phosphate. D-Ribulose 5-phosphate <=> D-Xylulose 5-phosphate (R01529, EC 5.1.3.1). Catalysed by ribulose-phosphate 3-epimerase: FOC45_01875.
5) D-Ribulose 5-phosphate <=> D-Ribose 5-phosphate. D-Ribose 5-phosphate <=> D-Ribulose 5-phosphate (R01056, EC 5.3.1.6). Catalysed by ribose 5-phosphate isomerase B: rpiB (FOC45_11860).

Reaction sequence 4
1) L-Serine => O-Acetyl-L-serine. L-Serine + Acetyl-CoA <=> O-Acetyl-L-serine + CoA (R00586, EC 2.3.1.30). Catalysed by serine O-acetyltransferase: FOC45_06750.
2) O-Acetyl-L-serine + Hydrogen sulfide => L-Cysteine. O-Acetyl-L-serine + Hydrogen sulfide <=> L-Cysteine + Acetate (R00897, EC 2.5.1.47). Catalysed by cysteine synthase: cysK (FOC45_06745).

Reaction sequence 5
1) Acetyl-CoA <=> Acetyl phosphate. Acetyl-CoA + Orthophosphate <=> CoA + Acetyl phosphate (R00230, EC 2.3.1.8). Catalysed by phosphate acetyltransferase: FOC45_06135.
2) Acetyl phosphate <=> Acetate. ATP + Acetate <=> ADP + Acetyl phosphate (R00315, EC 2.7.2.1). Catalysed by acetate kinase: FOC45_06140.

Reaction sequence 6 (genes listed for only part of it)
1) CO2 + D-Ribulose 1,5-bisphosphate => 3-Phospho-D-glycerate. Reaction R00024.
2) 3-Phospho-D-glycerate <=> 3-Phospho-D-glyceroyl phosphate. Reaction R01512 (pgk), as in step 3 of reaction sequence 2.
3) 3-Phospho-D-glyceroyl phosphate <=> D-Glyceraldehyde 3-phosphate. Reaction R01061 (gap), as in step 2 of reaction sequence 2.
4) D-Glyceraldehyde 3-phosphate <=> Glycerone phosphate. Reaction R01015 (FOC45_04010), as in step 1 of reaction sequence 2.
5) D-Glyceraldehyde 3-phosphate + Glycerone phosphate <=> D-Fructose 1,6-bisphosphate. D-Fructose 1,6-bisphosphate <=> Glycerone phosphate + D-Glyceraldehyde 3-phosphate (R01068, EC 4.1.2.13). Catalysed by fructose-bisphosphate aldolase, class I: FOC45_00615; fructose-bisphosphate aldolase, class II: fbaA (FOC45_06130).
6) D-Fructose 1,6-bisphosphate => D-Fructose 6-phosphate. D-Fructose 1,6-bisphosphate + H2O <=> D-Fructose 6-phosphate + Orthophosphate (R00762, EC 3.1.3.11). Catalysed by fructose-1,6-bisphosphatase I: FOC45_10925.
7) D-Fructose 6-phosphate + D-Glyceraldehyde 3-phosphate <=> D-Erythrose 4-phosphate + D-Xylulose 5-phosphate. Reaction R01067 (FOC45_03445, FOC45_05010), as in step 1 of reaction sequence 3.
8) D-Erythrose 4-phosphate + Glycerone phosphate => Sedoheptulose 1,7-bisphosphate. Sedoheptulose 1,7-bisphosphate <=> Glycerone phosphate + D-Erythrose 4-phosphate (R01829, EC 4.1.2.13). Catalysed by fructose-bisphosphate aldolase, class I: FOC45_00615; fructose-bisphosphate aldolase, class II: fbaA.
9) From the product of step 7: D-Erythrose 4-phosphate + D-Fructose 6-phosphate <=> Sedoheptulose 7-phosphate + D-Glyceraldehyde 3-phosphate. Reaction R08575 (fsa), as in step 2 of reaction sequence 3.
10) From the product of step 8: Sedoheptulose 1,7-bisphosphate => Sedoheptulose 7-phosphate. Reaction R01845.
11) Sedoheptulose 7-phosphate + D-Glyceraldehyde 3-phosphate <=> D-Ribose 5-phosphate + D-Xylulose 5-phosphate. Reaction R01641 (FOC45_03445, FOC45_05010), as in step 3 of reaction sequence 3.
12) D-Ribose 5-phosphate <=> D-Ribulose 5-phosphate. Reaction R01056 (rpiB), as in step 5 of reaction sequence 3.
13) From the product of step 11: D-Xylulose 5-phosphate <=> D-Ribulose 5-phosphate. Reaction R01529 (FOC45_01875), as in step 4 of reaction sequence 3.
14) D-Ribulose 5-phosphate => D-Ribulose 1,5-bisphosphate. Reaction R01523.

Reaction sequence 7 (genes listed for only part of it)
1) alpha-D-Glucose => alpha-D-Glucose 6-phosphate. Reaction R01786 or R02189 or R09085.
2) alpha-D-Glucose 6-phosphate <=> D-Fructose 6-phosphate (R13199, EC 5.3.1.9). Catalysed by glucose-6-phosphate isomerase: FOC45_11885.
3) D-Fructose 6-phosphate => D-Fructose 1,6-bisphosphate. ATP + D-Fructose 6-phosphate <=> ADP + D-Fructose 1,6-bisphosphate (R00756, EC 2.7.1.11). Catalysed by 6-phosphofructokinase 1: pfkA (FOC45_08250).
4) D-Fructose 1,6-bisphosphate <=> Glycerone phosphate + D-Glyceraldehyde 3-phosphate. Reaction R01068 (FOC45_00615, fbaA), as in step 5 of reaction sequence 6.
5) Glycerone phosphate <=> D-Glyceraldehyde 3-phosphate. Reaction R01015 (FOC45_04010), as in step 1 of reaction sequence 2.
6) D-Glyceraldehyde 3-phosphate <=> 3-Phospho-D-glyceroyl phosphate. Reaction R01061 (gap), as in step 2 of reaction sequence 2.
7) 3-Phospho-D-glyceroyl phosphate <=> 3-Phospho-D-glycerate. Reaction R01512 (pgk), as in step 3 of reaction sequence 2.
8) 3-Phospho-D-glycerate <=> 2-Phospho-D-glycerate. Reaction R01518 (gpmA), as in step 4 of reaction sequence 2.
9) 2-Phospho-D-glycerate <=> Phosphoenolpyruvate. Reaction R00658 (FOC45_02190), as in step 5 of reaction sequence 2.
10) Phosphoenolpyruvate => Pyruvate. Reaction R00200 (pyk), as in step 6 of reaction sequence 2.

Reaction sequence 8 (genes listed for only part of it)
1) 3-Phospho-D-glycerate => 3-Phosphonooxypyruvate. 3-Phospho-D-glycerate + NAD+ <=> 3-Phosphonooxypyruvate + NADH + H+ (R01513, EC 1.1.1.95). Catalysed by D-3-phosphoglycerate dehydrogenase / 2-oxoglutarate reductase: FOC45_04740, FOC45_08160.
2) 3-Phosphonooxypyruvate => O-Phospho-L-serine. O-Phospho-L-serine + 2-Oxoglutarate <=> 3-Phosphonooxypyruvate + L-Glutamate (R04173, EC 2.6.1.52). Catalysed by phosphoserine aminotransferase: serC (FOC45_03100).
3) O-Phospho-L-serine => L-Serine. Reaction R00582.

Further reactions
  Acetyl-CoA => Malonyl-CoA. ATP + Acetyl-CoA + HCO3- <=> ADP + Orthophosphate + Malonyl-CoA (R00742, EC 6.4.1.2). Catalysed by acetyl-CoA carboxylase, biotin carboxylase subunit: accC (FOC45_02485); acetyl-CoA carboxylase carboxyl transferase subunit alpha: FOC45_02735; acetyl-CoA carboxylase carboxyl transferase subunit beta: FOC45_10435; acetyl-CoA carboxylase biotin carboxyl carrier protein: accB (FOC45_02480).
  (R)-Methylmalonyl-CoA <=> Succinyl-CoA (R00833, EC 5.4.99.2). Catalysed by methylmalonyl-CoA mutase: FOC45_05095.
  Glycine => L-Serine. 5,10-Methylenetetrahydrofolate + Glycine + H2O <=> Tetrahydrofolate + L-Serine (R00945, EC 2.1.2.1). Catalysed by glycine hydroxymethyltransferase: FOC45_08295.
  Hydroxypyruvate => D-Glycerate. D-Glycerate + NAD+ <=> Hydroxypyruvate + NADH + H+ (R01388, EC 1.1.1.29). Catalysed by glycerate dehydrogenase: FOC45_03095.
  Glycine => Ammonia. Glycine + Tetrahydrofolate + NAD+ <=> 5,10-Methylenetetrahydrofolate + Ammonia + CO2 + NADH + H+ (R01221, EC 1.4.1.27). Catalysed by dihydrolipoyl dehydrogenase: lpdA; glycine cleavage system H protein: gcvH (FOC45_02715).
  D-Glucono-1,5-lactone 6-phosphate => 6-Phospho-D-gluconate. D-Glucono-1,5-lactone 6-phosphate + H2O <=> 6-Phospho-D-gluconate (R02035, EC 3.1.1.31). Catalysed by 6-phosphogluconolactonase: FOC45_01455.
  Coenzyme M 7-mercaptoheptanoylthreonine-phosphate heterodisulfide => Coenzyme B + Coenzyme M. Coenzyme M 7-mercaptoheptanoylthreonine-phosphate heterodisulfide + Dihydromethanophenazine <=> Coenzyme B + Coenzyme M + Methanophenazine (R04540, EC 1.8.98.1). Catalysed by heterodisulfide reductase subunit D: FOC45_10365.
  Formate + Tetrahydrofolate => 10-Formyltetrahydrofolate. Tetrahydrofolate + Formate + ATP <=> ADP + Orthophosphate + 10-Formyltetrahydrofolate (R00943, EC 6.3.4.3). Catalysed by formate--tetrahydrofolate ligase: FOC45_01460.
  10-Formyltetrahydrofolate => 5,10-Methenyltetrahydrofolate. 5,10-Methenyltetrahydrofolate + H2O <=> 10-Formyltetrahydrofolate + H+ (R01655, EC 3.5.4.9). Catalysed by methylenetetrahydrofolate dehydrogenase (NADP+) / methenyltetrahydrofolate cyclohydrolase: folD (FOC45_04015).
  5,10-Methenyltetrahydrofolate => 5,10-Methylenetetrahydrofolate. 5,10-Methylenetetrahydrofolate + NADP+ <=> 5,10-Methenyltetrahydrofolate + NADPH (R01220, EC 1.5.1.5). Catalysed by methylenetetrahydrofolate dehydrogenase (NADP+) / methenyltetrahydrofolate cyclohydrolase: folD.
  5,10-Methylenetetrahydrofolate => 5-Methyltetrahydrofolate. 5-Methyltetrahydrofolate + NAD+ <=> 5,10-Methylenetetrahydrofolate + NADH + H+ (R07168, EC 1.5.1.54). Catalysed by methylenetetrahydrofolate reductase (NADH): metF (FOC45_09415).
  Oxaloacetate => Phosphoenolpyruvate. ATP + Oxaloacetate <=> ADP + Phosphoenolpyruvate + CO2 (R00341, EC 4.1.1.49). Catalysed by phosphoenolpyruvate carboxykinase (ATP): pckA (FOC45_06510).
  (S)-Malate <=> Pyruvate + CO2. (S)-Malate + NADP+ <=> Pyruvate + CO2 + NADPH + H+ (R00216, EC 1.1.1.40). Catalysed by malate dehydrogenase (oxaloacetate-decarboxylating)(NADP+): FOC45_00080.
  Dihydrolipoylprotein => Lipoylprotein. Dihydrolipoylprotein + NAD+ <=> Lipoylprotein + NADH + H+ (R03815, EC 1.8.1.4). Catalysed by dihydrolipoyl dehydrogenase: lpdA.
  D-Ribose 5-phosphate <=> 5-Phospho-alpha-D-ribose 1-diphosphate. ATP + D-Ribose 5-phosphate <=> AMP + 5-Phospho-alpha-D-ribose 1-diphosphate (R01049, EC 2.7.6.1). Catalysed by ribose-phosphate pyrophosphokinase: prs (FOC45_06580).
  Pyruvate => Acetyl-CoA. Pyruvate + CoA + NAD+ <=> Acetyl-CoA + CO2 + NADH + H+ (R00209, EC 1.2.1.104). Catalysed by pyruvate dehydrogenase E1 component subunit alpha: pdhA (FOC45_06420); pyruvate dehydrogenase E1 component subunit beta: FOC45_00135; dihydrolipoyl dehydrogenase: lpdA; pyruvate dehydrogenase E2 component (dihydrolipoyllysine-residue acetyltransferase): FOC45_06425.
  D-Glyceraldehyde 3-phosphate => 3-Phospho-D-glycerate. D-Glyceraldehyde 3-phosphate + NADP+ + H2O <=> 3-Phospho-D-glycerate + NADPH + H+ (R01058, EC 1.2.1.9). Catalysed by glyceraldehyde-3-phosphate dehydrogenase (NADP+): FOC45_09590.
  2-Oxoglutarate => Succinyl-CoA. 2-Oxoglutarate + CoA + NAD+ <=> Succinyl-CoA + CO2 + NADH + H+ (R08549, EC 1.2.1.105). Catalysed by 2-oxoglutarate dehydrogenase E1 component: FOC45_08425; dihydrolipoyl dehydrogenase: lpdA; 2-oxoglutarate dehydrogenase E2 component (dihydrolipoamide succinyltransferase): FOC45_02505, odhB.
  alpha-D-Glucose 6-phosphate <=> beta-D-Fructose 6-phosphate (R02740, EC 5.3.1.9). Catalysed by glucose-6-phosphate isomerase: FOC45_11885.
  L-Serine => Ammonia + Pyruvate. L-Serine <=> Pyruvate + Ammonia (R00220, EC 4.3.1.17, 4.3.1.19). Catalysed by L-serine dehydratase: FOC45_03965; threonine dehydratase: FOC45_11585.

This pathway is Carbon metabolism - Capnocytophaga sp. FDAARGOS_737.
KEGG pathway capf01200
Class: Pathway map

Modules complete in this genome
  Cysteine biosynthesis, serine => cysteine (M00021)
  Citrate cycle, first carbon oxidation, oxaloacetate => 2-oxoglutarate (M00010)
  Citrate cycle, second carbon oxidation, 2-oxoglutarate => oxaloacetate (M00011)
  Glycolysis, core module involving three-carbon compounds (M00002)
  PRPP biosynthesis, ribose-5P => PRPP (M00005)
  Pentose phosphate pathway, non-oxidative phase, fructose-6P => ribose-5P (M00007)
  Citrate cycle (TCA cycle, Krebs cycle) (M00009)
  Phosphate acetyltransferase-acetate kinase pathway, acetyl-CoA => acetate (M00579)
  Pyruvate oxidation, pyruvate => acetyl-CoA (M00307)
